AGORA2 Roseburia nov ERR1204035: Pyrimidine synthesis
Organism: Roseburia nov ERR1204035
12 reactions and 20 genes.

reaction | equation | compartment | EC | gene rule | PMID
Carbamoyl-Phosphate Synthase (Glutamine-Hydrolysing) | 2 ATP + L-glutamine + H2O + Bicarbonate → 2 ADP + Carbamoyl phosphate + L-glutamate + 2 H+ + phosphate | cytosol | 6.3.5.5 | ERR1204035.contigs.RAST.CDS.870 and ERR1204035.contigs.RAST.CDS.871 | -
aspartate carbamoyltransferase | L-aspartate + Carbamoyl phosphate → N-Carbamoyl-L-aspartate + H+ + phosphate | cytosol | 2.1.3.2 | ERR1204035.contigs.RAST.CDS.3757 or ERR1204035.contigs.RAST.CDS.3758 | -
Dihydroorotase | (S)-dihydroorotate + H2O ⇌ N-Carbamoyl-L-aspartate + H+ | cytosol | 3.5.2.3 | ERR1204035.contigs.RAST.CDS.2188 | -
CTP Synthase (Glutamine) | ATP + L-glutamine + H2O + UTP → ADP + CTP + L-glutamate + 2 H+ + phosphate | cytosol | 6.3.4.2 | ERR1204035.contigs.RAST.CDS.1885 | -
dihydoorotic acid dehydrogenase (quinone8) | (S)-dihydroorotate + Ubiquinone-8 → Orotate + Ubiquinol-8 | cytosol | 1.3.5.2 | ERR1204035.contigs.RAST.CDS.2187 and ERR1204035.contigs.RAST.CDS.2186 | -
Orotidine-5-phosphate pyrophosphate phosphoribosyltransferase | Orotate + 5-Phospho-alpha-D-ribose 1-diphosphate → Orotidine 5-phosphate + Diphosphate | cytosol | 2.4.2.10 | ERR1204035.contigs.RAST.CDS.2185 | -
Orotidine-5-Phosphate Decarboxylase | H+ + Orotidine 5-phosphate → CO2 + UMP | cytosol | 4.1.1.23 | ERR1204035.contigs.RAST.CDS.125 or ERR1204035.contigs.RAST.CDS.89 | -
dihydroorotic acid (menaquinone-8) | (S)-dihydroorotate + Menaquinone 8 → Menaquinol 8 + Orotate | cytosol | 1.3.5.2 | ERR1204035.contigs.RAST.CDS.2186 and ERR1204035.contigs.RAST.CDS.2187 | -
Uridine Kinase (ATP:Uridine) | ATP + Uridine → ADP + H+ + UMP | cytosol | 2.7.1.213, 2.7.1.48 | ERR1204035.contigs.RAST.CDS.1733 or ERR1204035.contigs.RAST.CDS.3763 | -
uridine kinase (GTP:Uridine) | GTP + Uridine → GDP + H+ + UMP | cytosol | 2.7.1.48 | ERR1204035.contigs.RAST.CDS.3763 or ERR1204035.contigs.RAST.CDS.1733 | -
uridine kinase (ITP:Uridine) | ITP(3-) + Uridine → H+ + IDP(3-) + UMP | cytosol | 2.7.1.48 | ERR1204035.contigs.RAST.CDS.1733 or ERR1204035.contigs.RAST.CDS.3763 | -
yUMP synthetase | alpha-D-Ribose 5-phosphate + uracil ⇌ H2O + Pseudouridine 5-phosphate | cytosol | 4.2.1.70 | ((ERR1204035.contigs.RAST.CDS.1662 or ERR1204035.contigs.RAST.CDS.564) and ERR1204035.contigs.RAST.CDS.2739) or (ERR1204035.contigs.RAST.CDS.3497 and unknown genes and (ERR1204035.contigs.RAST.CDS.3538 or ERR1204035.contigs.RAST.CDS.2351) and ERR1204035.contigs.RAST.CDS.3499) | -

Genes: ERR1204035.contigs.RAST.CDS.3757, ERR1204035.contigs.RAST.CDS.3758, ERR1204035.contigs.RAST.CDS.870, ERR1204035.contigs.RAST.CDS.871, ERR1204035.contigs.RAST.CDS.1885, ERR1204035.contigs.RAST.CDS.2187, ERR1204035.contigs.RAST.CDS.2186, ERR1204035.contigs.RAST.CDS.2188, ERR1204035.contigs.RAST.CDS.125, ERR1204035.contigs.RAST.CDS.89, ERR1204035.contigs.RAST.CDS.2185, ERR1204035.contigs.RAST.CDS.1733, ERR1204035.contigs.RAST.CDS.3763, ERR1204035.contigs.RAST.CDS.1662, ERR1204035.contigs.RAST.CDS.564, ERR1204035.contigs.RAST.CDS.2739, ERR1204035.contigs.RAST.CDS.3497, ERR1204035.contigs.RAST.CDS.3538, ERR1204035.contigs.RAST.CDS.2351, ERR1204035.contigs.RAST.CDS.3499